PHAs Metabolism in an organism or community that the file does not name
Subsystem of SRR9222196.asm1 (Gibbons-Lab/2021_microbiome_course_data), a genome-scale metabolic model of an organism or community that the file does not name. It holds 74 reactions and 2 genes.
The model file names no subsystems; reactions are grouped by the subsystem or pathway that their identifiers have in BiGG, VMH, KEGG or MetaCyc, so a group may be only a fragment of its pathway.

reaction | equation | compartment | EC | gene rule | PMID
3HAACOAT80: 3 Hydroxyacyl ACPCoA Transacylase | (R)-3-Hydroxyoctanoyl-[acyl-carrier protein] + CoA <-> Acyl carrier protein + (R)-Hydroxyoctanoyl-CoA | cytosol | - | - | -
RECOAH3: 3 hydroxyacyl Coa dehydratase   3R  3 hydroxyoctanoyl CoA | (R)-Hydroxyoctanoyl-CoA <-> H2O + Trans-Oct-2-enoyl-CoA | cytosol | - | - | -
RHACOAE80: R hydroxy acyl CoA thioesterase  C80 | (R)-Hydroxyoctanoyl-CoA + H2O -> 3 hydroxyoctanoic acid + CoA + H+ | cytosol | - | - | -
ACSPHAC80: R 3 Hydroxyacid Acyl CoA Synthetase  C80 | 3 hydroxyoctanoic acid + ATP + CoA -> (R)-Hydroxyoctanoyl-CoA + AMP + Diphosphate | cytosol | - | k141_37_215 | -
RHACOAR80: 3R  3 Hydroxyacyl CoANADP oxidoreductase | 3-Oxooctanoyl-CoA + H+ + NADPH <-> (R)-Hydroxyoctanoyl-CoA + NADP+ | cytosol | 1.1.1.36 | k141_47_123 | -
ACSPHAC100: R 3 Hydroxyacid Acyl CoA Synthetase  C100 | 3 hydroxydecanoic acid + ATP + CoA -> (R)-Hydroxydecanoyl-CoA + AMP + Diphosphate | cytosol | - | k141_37_215 | -
RHACOAR100: 3R  3 Hydroxyacyl CoANADP oxidoreductase | 3-Oxodecanoyl-CoA + H+ + NADPH <-> (R)-Hydroxydecanoyl-CoA + NADP+ | cytosol | 1.1.1.36 | k141_47_123 | -
ACSPHAC121d6: R 3 Hydroxyacid Acyl CoA Synthetase  C121d6 | 3 Hydroxydodecanoic 6 en acid + ATP + CoA -> 3 hydroxy 6Z dodedecenyl CoA + AMP + Diphosphate | cytosol | - | k141_37_215 | -
RHACOAR121d6: R  Hydroxyacyl CoANADP oxidoreductase | 3 oxo 6Z dodedecenyl CoA + H+ + NADPH <-> 3 hydroxy 6Z dodedecenyl CoA + NADP+ | cytosol | - | k141_47_123 | -
ACSPHAC141d5: R 3 Hydroxyacid Acyl CoA Synthetase  C141 | 3 hydroxy 5Z tetradecenic acid + ATP + CoA -> 3 hydroxy 5Z tetradecenyl CoA + AMP + Diphosphate | cytosol | - | k141_37_215 | -
RHACOAR141d5: R  Hydroxyacyl CoANADP oxidoreductase | 3 oxo 5Z tetradecenyl CoA + H+ + NADPH <-> 3 hydroxy 5Z tetradecenyl CoA + NADP+ | cytosol | - | k141_47_123 | -
ACSPHAC40: R 3 Hydroxyacid Acyl CoA Synthetase  C40 | ATP + (R)-3-Hydroxybutanoate + CoA -> (R)-3-Hydroxybutyryl-CoA + AMP + Diphosphate | cytosol | - | k141_37_215 | -
ACSPHAC70: R 3 Hydroxyacid Acyl CoA Synthetase  C70 | 3 hydroxyheptanoic acid + ATP + CoA -> 3 Hydroxyheptanoyl CoA + AMP + Diphosphate | cytosol | - | k141_37_215 | -
RHACOAR70: 3R  3 Hydroxyacyl CoANADP oxidoreductase | 3 oxoheptanoyl CoA + H+ + NADPH <-> 3 Hydroxyheptanoyl CoA + NADP+ | cytosol | - | k141_47_123 | -
ACSPHACP100: R 3 Hydroxyacid Acyl CoA Synthetase  Phenyl C100 | 3 Hydroxy 10 phenyldecanoic acid + ATP + CoA -> 3 Hydroxyphenyldecanoyl CoA + AMP + Diphosphate | cytosol | - | k141_37_215 | -
RHACOARP100: R  Hydroxyacyl CoANADP oxidoreductase | 3 Oxophenyldecanoyl CoA + H+ + NADPH <-> 3 Hydroxyphenyldecanoyl CoA + NADP+ | cytosol | - | k141_47_123 | -
ACSPHACP40: R 3 Hydroxyacid Acyl CoA Synthetase  Phenyl C40 | 3 Hydroxyphenylbutanoic acid + ATP + CoA -> 3 Hydroxyphenylbutanoyl CoA + AMP + Diphosphate | cytosol | - | k141_37_215 | -
RHACOARP40: R  Hydroxyacyl CoANADP oxidoreductase | 3 Oxophenylbutanoyl CoA + H+ + NADPH <-> 3 Hydroxyphenylbutanoyl CoA + NADP+ | cytosol | - | k141_47_123 | -
ACSPHACP70: R 3 Hydroxyacid Acyl CoA Synthetase  Phenyl C70 | 3 Hydroxy 7 phenylheptanoic acid + ATP + CoA -> 3 Hydroxyphenylheptanoyl CoA + AMP + Diphosphate | cytosol | - | k141_37_215 | -
RHACOARP70: R  Hydroxyacyl CoANADP oxidoreductase | 3 Oxophenylheptanoyl CoA + H+ + NADPH <-> 3 Hydroxyphenylheptanoyl CoA + NADP+ | cytosol | - | k141_47_123 | -
ACSPHACT60: R 3 Hydroxyacid Acyl CoA Synthetase  Acetylthio C60 | 3 Hydroxy 6acetylthiohexanoic acid + ATP + CoA -> 3 Hydroxy 6 acetylthiohexanoyl CoA + AMP + Diphosphate | cytosol | - | k141_37_215 | -
RHACOART60: R  Hydroxyacyl CoANADP oxidoreductase | 3 Oxo 6 acetylthiohexanoyl CoA + H+ + NADPH <-> 3 Hydroxy 6 acetylthiohexanoyl CoA + NADP+ | cytosol | - | k141_47_123 | -
RHACOAR120: R  Hydroxyacyl CoANADP oxidoreductase | 3-Oxododecanoyl-CoA + H+ + NADPH <-> (R)-3-Hydroxydodecanoyl-CoA + NADP+ | cytosol | - | k141_47_123 | -
RECOAH5: 3 hydroxyacyl Coa dehydratase   3R  3 hydroxydodecanoyl CoA | (R)-3-Hydroxydodecanoyl-CoA <-> Trans-Dodec-2-enoyl-CoA + H2O | cytosol | - | - | -
RHACOAE120: R hydroxy acyl CoA thioesterase  C120 | (R)-3-Hydroxydodecanoyl-CoA + H2O -> 3 Hydroxydodecanoic acid + CoA + H+ | cytosol | - | - | -
ACSPHAC120: R 3 Hydroxyacid Acyl CoA Synthetase  C120 | 3 Hydroxydodecanoic acid + ATP + CoA -> (R)-3-Hydroxydodecanoyl-CoA + AMP + Diphosphate | cytosol | - | k141_37_215 | -
RHACOAR121d5: R  Hydroxyacyl CoANADP oxidoreductase | 3 oxo 5Z dodedecenyl CoA + H+ + NADPH <-> (R)-Hydroxydodecanoyl-5-en-CoA + NADP+ | cytosol | - | k141_47_123 | -
RECOAH22: 3 hydroxyacyl Coa dehydratase   3R  3 hydroxy  5Z  dodedecenyl CoA | (R)-Hydroxydodecanoyl-5-en-CoA <-> Trans cis dodedeca 2 5 dienoyl CoA + H2O | cytosol | - | - | -
RHACOAE121: R hydroxy acyl CoA thioesterase  C121 | (R)-Hydroxydodecanoyl-5-en-CoA + H2O -> 3 Hydroxydodecanoic 5 en acid + CoA + H+ | cytosol | - | - | -
ACSPHAC121: R 3 Hydroxyacid Acyl CoA Synthetase  C121 | 3 Hydroxydodecanoic 5 en acid + ATP + CoA -> (R)-Hydroxydodecanoyl-5-en-CoA + AMP + Diphosphate | cytosol | - | k141_37_215 | -
RHACOAR140: 3R  3 Hydroxyacyl CoANADP oxidoreductase | 3-Oxotetradecanoyl-CoA + H+ + NADPH <-> (R)-3-hydroxytetradecanoyl-coa + NADP+ | cytosol | 1.1.1.36 | k141_47_123 | -
RECOAH6: 3 hydroxyacyl Coa dehydratase   3R  3 hydroxytetradecanoyl CoA | (R)-3-hydroxytetradecanoyl-coa <-> H2O + Trans-Tetradec-2-enoyl-CoA | cytosol | - | - | -
RHACOAE140: R hydroxy acyl CoA thioesterase  C140 | (R)-3-hydroxytetradecanoyl-coa + H2O -> 3 Hydroxytetradecanoic acid + CoA + H+ | cytosol | - | - | -
ACSPHAC140: R 3 Hydroxyacid Acyl CoA Synthetase  C140 | 3 Hydroxytetradecanoic acid + ATP + CoA -> (R)-3-hydroxytetradecanoyl-coa + AMP + Diphosphate | cytosol | - | k141_37_215 | -
RHACOAR141d7: R  Hydroxyacyl CoANADP oxidoreductase | 3 oxo 7Z tetradecenyl CoA + H+ + NADPH <-> (R)-3-hydroxy-cis-myristol-7-eoyl-CoA + NADP+ | cytosol | - | k141_47_123 | -
RECOAH21: 3 hydroxyacyl Coa dehydratase   3R  3 hydroxy  7Z  tetradecenyl CoA | (R)-3-hydroxy-cis-myristol-7-eoyl-CoA <-> H2O + Trans cis tetradeca 2 7 dienoyl CoA | cytosol | - | - | -
RHACOAE141: R hydroxy acyl CoA thioesterase  C141 | (R)-3-hydroxy-cis-myristol-7-eoyl-CoA + H2O -> 3 hydroxy cis myristol 7 en + CoA + H+ | cytosol | - | - | -
ACSPHAC141: R 3 Hydroxyacid Acyl CoA Synthetase  C141 | 3 hydroxy cis myristol 7 en + ATP + CoA -> (R)-3-hydroxy-cis-myristol-7-eoyl-CoA + AMP + Diphosphate | cytosol | - | k141_37_215 | -
RHACOAR142: R  Hydroxyacyl CoANADP oxidoreductase | 3 oxo 5Z 8Z tetradec dienyl CoA + H+ + NADPH <-> 3 hydroxy 5Z 8Z tetradecedienyl CoA + NADP+ | cytosol | - | k141_47_123 | -
RECOAH24: 3 hydroxyacyl Coa dehydratase   3R  3 hydroxy 5Z 8Z  tetradecedienyl CoA | 3 hydroxy 5Z 8Z tetradecedienyl CoA <-> H2O + Trans cis cis tetradec 2 5 8 trienoyl CoA | cytosol | - | - | -
RHACOAE142: R hydroxy acyl CoA thioesterase  C142 | 3 hydroxy 5Z 8Z tetradecedienyl CoA + H2O -> 3 hydroxy 5Z 8Z tetradecedienic acid + CoA + H+ | cytosol | - | - | -
ACSPHAC142: R 3 Hydroxyacid Acyl CoA Synthetase  C142 | 3 hydroxy 5Z 8Z tetradecedienic acid + ATP + CoA -> 3 hydroxy 5Z 8Z tetradecedienyl CoA + AMP + Diphosphate | cytosol | - | k141_37_215 | -
RHACOAR60: 3R  3 Hydroxyacyl CoANADP oxidoreductase | 3-Oxohexanoyl-CoA + H+ + NADPH <-> (R)-Hydroxyhexanoyl-CoA + NADP+ | cytosol | 1.1.1.36 | k141_47_123 | -
RECOAH2: 3 hydroxyacyl Coa dehydratase   3R  3 hydroxyhexanoyl CoA | (R)-Hydroxyhexanoyl-CoA <-> H2O + Trans-Hex-2-enoyl-CoA | cytosol | - | - | -
RHACOAE60: R hydroxy acyl CoA thioesterase  C60 | (R)-Hydroxyhexanoyl-CoA + H2O -> 3 hydroxyhexanoic acid + CoA + H+ | cytosol | - | - | -
ACSPHAC60: R 3 Hydroxyacid Acyl CoA Synthetase  C60 | 3 hydroxyhexanoic acid + ATP + CoA -> (R)-Hydroxyhexanoyl-CoA + AMP + Diphosphate | cytosol | - | k141_37_215 | -
RHACOAR90: 3R  3 Hydroxyacyl CoANADP oxidoreductase | 3 Oxononanoyl CoA + H+ + NADPH <-> 3 Hydroxynonanoyl CoA + NADP+ | cytosol | - | k141_47_123 | -
RECOAH10: 3 hydroxyacyl Coa dehydratase   3R  3 hydroxynonanoyl CoA | 3 Hydroxynonanoyl CoA <-> H2O + Nona 2 enoyl CoA | cytosol | - | - | -
RHACOAE90: R hydroxy acyl CoA thioesterase  C90 | 3 Hydroxynonanoyl CoA + H2O -> 3 hydroxynonanoic acid + CoA + H+ | cytosol | - | - | -
ACSPHAC90: R 3 Hydroxyacid Acyl CoA Synthetase  C90 | 3 hydroxynonanoic acid + ATP + CoA -> 3 Hydroxynonanoyl CoA + AMP + Diphosphate | cytosol | - | k141_37_215 | -
RHACOARP50: R  Hydroxyacyl CoANADP oxidoreductase | 3 Oxophenylpentanoyl CoA + H+ + NADPH <-> 3 Hydroxyphenylpentanoyl CoA + NADP+ | cytosol | - | k141_47_123 | -
RECOAH16: 3 hydroxyacyl Coa dehydratase   3R  3 hydroxyphenylpentanoyl CoA | 3 Hydroxyphenylpentanoyl CoA <-> H2O + Phenyl pent 2 enoyl CoA | cytosol | - | - | -
RHACOAEP50: R hydroxy phenyl acyl CoA thioesterase  Phenyl C50 | 3 Hydroxyphenylpentanoyl CoA + H2O -> 3 Hydroxy 5 phenylpentanoic acic + CoA + H+ | cytosol | - | - | -
ACSPHACP50: R 3 Hydroxyacid Acyl CoA Synthetase  Phenyl C50 | 3 Hydroxy 5 phenylpentanoic acic + ATP + CoA -> 3 Hydroxyphenylpentanoyl CoA + AMP + Diphosphate | cytosol | - | k141_37_215 | -
RHACOARP60: R  Hydroxyacyl CoANADP oxidoreductase | 3 Oxophenylhexanoyl CoA + H+ + NADPH <-> 3 Hydroxyphenylhexanoyl CoA + NADP+ | cytosol | - | k141_47_123 | -
RHACOAEP60: R hydroxy phenyl acyl CoA thioesterase  Phenyl C60 | 3 Hydroxyphenylhexanoyl CoA + H2O -> 3 Hydroxy 6 phenylhexanoic acid + CoA + H+ | cytosol | - | - | -
ACSPHACP60: R 3 Hydroxyacid Acyl CoA Synthetase  Phenyl C60 | 3 Hydroxy 6 phenylhexanoic acid + ATP + CoA -> 3 Hydroxyphenylhexanoyl CoA + AMP + Diphosphate | cytosol | - | k141_37_215 | -
RHACOARP80: R  Hydroxyacyl CoANADP oxidoreductase | 3 Oxophenyloctanoyl CoA + H+ + NADPH <-> 3 Hydroxyphenyloctanoyl CoA + NADP+ | cytosol | - | k141_47_123 | -
RECOAH13: 3 hydroxyacyl Coa dehydratase   3R  3 hydroxyphenyloctanoyl CoA | 3 Hydroxyphenyloctanoyl CoA <-> H2O + Phenyl octa 2 enoyl CoA | cytosol | - | - | -
RHACOAEP80: R hydroxy phenyl acyl CoA thioesterase  Phenyl C80 | 3 Hydroxyphenyloctanoyl CoA + H2O -> 3 Hydroxy 8 phenyloctanoic acid + CoA + H+ | cytosol | - | - | -
ACSPHACP80: R 3 Hydroxyacid Acyl CoA Synthetase  Phenyl C80 | 3 Hydroxy 8 phenyloctanoic acid + ATP + CoA -> 3 Hydroxyphenyloctanoyl CoA + AMP + Diphosphate | cytosol | - | k141_37_215 | -
RHACOARP90: R  Hydroxyacyl CoANADP oxidoreductase | 3 Oxophenylnonanoyl CoA + H+ + NADPH <-> 3 Hydroxyphenylnonanoyl CoA + NADP+ | cytosol | - | k141_47_123 | -
RECOAH12: 3 hydroxyacyl Coa dehydratase   3R  3 hydroxyphenylnonanoyl CoA | 3 Hydroxyphenylnonanoyl CoA <-> H2O + Phenyl nona 2 enoyl CoA | cytosol | - | - | -
RHACOAEP90: R hydroxy phenyl acyl CoA thioesterase  Phenyl C90 | 3 Hydroxyphenylnonanoyl CoA + H2O -> 3 Hydroxy 9 phenylnonanoic acid + CoA + H+ | cytosol | - | - | -
ACSPHACP90: R 3 Hydroxyacid Acyl CoA Synthetase  Phenyl C90 | 3 Hydroxy 9 phenylnonanoic acid + ATP + CoA -> 3 Hydroxyphenylnonanoyl CoA + AMP + Diphosphate | cytosol | - | k141_37_215 | -
ACSPHAC101: R 3 Hydroxyacid Acyl CoA Synthetase  C101 | 3 Hydroxy 4Z decenic acid + ATP + CoA -> 3 Hydroxy 4Z decenoyl CoA + AMP + Diphosphate | cytosol | - | k141_37_215 | -
RHACOAEP101: R hydroxy phenyl acyl CoA thioesterase  C101 | 3 Hydroxy 4Z decenoyl CoA + H2O -> 3 Hydroxy 4Z decenic acid + CoA + H+ | cytosol | - | - | -
ACSPHAC160: R 3 Hydroxyacid Acyl CoA Synthetase  C160 | 3 Hydroxyhexadecanoic acid + ATP + CoA -> 3 Hydroxyhexadecanoyl CoA + AMP + Diphosphate | cytosol | - | k141_37_215 | -
RHACOAE160: R hydroxy acyl CoA thioesterase  C160 | 3 Hydroxyhexadecanoyl CoA + H2O -> 3 Hydroxyhexadecanoic acid + CoA + H+ | cytosol | - | - | -
ACSPHAC50: R 3 Hydroxyacid Acyl CoA Synthetase  C50 | 3 Hydroxypentanoic acid + ATP + CoA -> 3 Hydroxpypentoyl CoA + AMP + Diphosphate | cytosol | - | k141_37_215 | -
RHACOAE50: R hydroxy acyl CoA thioesterase  C50 | 3 Hydroxpypentoyl CoA + H2O -> 3 Hydroxypentanoic acid + CoA + H+ | cytosol | - | - | -
ACSPHACT40: R 3 Hydroxyacid Acyl CoA Synthetase  Acetylthio C40 | 3 Hydroxy 4 acetylthiobutanoic acid + ATP + CoA -> 3 Hydroxy 4 acetylthiobutanyl CoA + AMP + Diphosphate | cytosol | - | k141_37_215 | -
RECOAH20: 3 hydroxyacyl Coa dehydratase   3R  3 hydroxy 4 acetylthiobutanoyl CoA | 3 Hydroxy 4 acetylthiobutanyl CoA <-> 4 acetylthiobut 2 enoyl CoA + H2O | cytosol | - | - | -
RHACOAET40: R hydroxy acetylthio acyl CoA thioesterase  Acetylthio C40 | 3 Hydroxy 4 acetylthiobutanyl CoA + H2O -> 3 Hydroxy 4 acetylthiobutanoic acid + CoA + H+ | cytosol | - | - | -

Genes: k141_37_215, k141_47_123